One subsystem of AGORA2 Staphylococcus aureus M0294, a genome-scale metabolic model of Staphylococcus aureus M0294, version 2.01: 14 reactions and 13 genes.

1. 3,4-Dihydroxy-2-butanone-4-phosphate synthase, EC 4.1.99.12
   D-ribulose 5-phosphate(2-) -> 3,4-dihydroxy-2-butanone 4-phosphate + Formate + H+  (cytosol)
   Genes: 1303781.3.2552_6.peg

2. riboflavin synthase, EC 2.5.1.9
   4-(1-D-Ribitylamino)-5-aminouracil + 3,4-dihydroxy-2-butanone 4-phosphate -> 6,7-Dimethyl-8-(1-D-ribityl)lumazine + 2 H2O + phosphate  (cytosol)
   Genes: 1303781.3.2551_8.peg

3. riboflavin synthase, EC 2.5.1.9
   2 6,7-Dimethyl-8-(1-D-ribityl)lumazine -> 4-(1-D-Ribitylamino)-5-aminouracil + Riboflavin  (cytosol)
   Genes: 1303781.3.2553_10.peg

4. Riboflavin Kinase, EC 2.7.1.26
   ATP + Riboflavin -> ADP + FMN + H+  (cytosol)
   Genes: 1303781.3.2002_17_19.peg

5. FMN Adenylyltransferase, EC 2.7.7.2
   ATP + FMN + H+ -> FAD + Diphosphate  (cytosol)
   Genes: 1303781.3.2002_17_19.peg

6. FMN reductase, EC 1.5.1.29
   FMN + H+ + NADH -> Reduced FMN + NAD+  (cytosol)
   Genes: I890_RS09630

7. diaminohydroxyphosphoribosylaminopryrimidine deaminase (25drapp), EC 3.5.4.26
   2,5-Diamino-6-(ribosylamino)-4-(3H)-pyrimidinone 5-phosphate + H2O + H+ -> 5-Amino-6-(5-phosphoribosylamino)uracil + Ammonium  (cytosol)
   Genes: 1303781.3.2554_2_5.peg

8. 5-amino-6-(5-phosphoribosylamino)uracil reductase, EC 1.1.1.193
   5-Amino-6-(5-phosphoribosylamino)uracil + H+ + NADPH -> 5-Amino-6-(5-phosphoribitylamino)uracil + NADP+  (cytosol)
   Genes: 1303781.3.2554_2_5.peg

9. pyrimidine phosphatase, EC 3.1.3.-
   5-Amino-6-(5-phosphoribitylamino)uracil + H2O -> 4-(1-D-Ribitylamino)-5-aminouracil + phosphate  (cytosol)
   Genes: 1303781.3.1710.peg

10. Ferroxidase, EC 1.16.3.1
   4 Fe2+ + 4 H+ + O2 -> 4 Fe3+ + 2 H2O  (cytosol)
   Genes: I890_RS05205

11. GTP cyclohydrolase II, EC 3.5.4.25
   GTP + 3 H2O -> 2,5-Diamino-6-hydroxy-4-(5-phosphoribosylamino)-pyrimidine + Formate + 2 H+ + Diphosphate  (cytosol)
   Genes: 1303781.3.2552_6.peg

12. diaminohydroxyphosphoribosylaminopyrimidine deaminase, EC 3.5.4.26
   2,5-Diamino-6-hydroxy-4-(5-phosphoribosylamino)-pyrimidine + H2O + H+ -> 5-Amino-6-(5-phosphoribosylamino)uracil + Ammonium  (cytosol)
   Genes: I890_RS16900 and I890_RS16900

13. GTP diphosphokinase, EC 2.7.6.5
   ATP + GTP -> AMP + Guanosine 3-diphosphate 5-triphosphate + H+  (cytosol)
   Genes: I890_RS16285 or (I890_RS12880 or I890_RS07005)

14. 5-Nucleotidase (dTMP), EC 3.1.3.35, 3.1.3.5, 3.1.3.89
   H2O + NMN -> phosphate + N-Ribosylnicotinamide  (cytosol)
   Genes: I890_RS08135

Genes: 1303781.3.2554_2_5.peg, 1303781.3.2552_6.peg, I890_RS16900, I890_RS05205, 1303781.3.2002_17_19.peg, I890_RS09630, I890_RS16285, I890_RS12880, I890_RS07005, I890_RS08135, 1303781.3.1710.peg, 1303781.3.2551_8.peg, 1303781.3.2553_10.peg

Subsystem: Vitamin B2 metabolism